ML_bin_5_pep (JianfengLiu1/Biohydrogen_GEMs_iMeta): Valine, leucine and isoleucine degradation
Organism: an organism or community that the file does not name
5 reactions and 2 genes.
The model file names no subsystems; reactions are grouped by the subsystem or pathway that their identifiers have in BiGG, VMH, KEGG or MetaCyc, so a group may be only a fragment of its pathway.

1. 2 Methylprop 2 enoyl CoA  2 Methylbut 2 enoyl CoA (ECOAH9ir), EC 4.2.1.17
   Trans-2-Methylbut-2-enoyl-CoA + H2O → (S)-3-Hydroxy-2-methylbutyryl-CoA  (cytosol)
   Rhea 31119, 31120; KEGG R04204; MetaNetX MNXR97894

2. 3 hydroxyacyl CoA dehydrogenase  2 Methylacetoacetyl CoA (HACD9), EC 1.1.1.178, 1.1.1.35
   (S)-3-Hydroxy-2-methylbutyryl-CoA + NAD+ ⇌ 2-Methyl-3-acetoacetyl-CoA + H+ + NADH  (cytosol)
   Genes: ML_bin_5_GM002162
   Rhea 13281, 13282; KEGG R04203; MetaNetX MNXR100550

3. 2-Methylacetyl-CoA thiolase (MACCOAT), EC 2.3.1.16, 2.3.1.9
   2-Methyl-3-acetoacetyl-CoA + CoA → Acetyl-CoA + Propanoyl-CoA  (cytosol)
   Rhea 30719, 30720; KEGG R00927; MetaNetX MNXR95195

4. 2-oxoisovalerate dehydrogenase (acylating; 4-methyl-2-oxopentaoate) (OIVD1r), EC 1.2.1.25
   4-Methyl-2-oxopentanoate + CoA + NAD+ ⇌ CO2 + Isovaleryl-CoA + NADH  (cytosol)
   Genes: ML_bin_5_GM000589
   Rhea 25177, 25178; KEGG R01651; MetaNetX MNXR102172

5. 2-oxoisovalerate dehydrogenase (acylating; 3-methyl-2-oxobutanoate) (OIVD2), EC 1.2.1.25
   3-Methyl-2-oxobutanoate + CoA + NAD+ → CO2 + Isobutyryl-CoA + NADH  (cytosol)
   Genes: ML_bin_5_GM000589
   Rhea 13997, 13998; KEGG R01210; MetaNetX MNXR102173

Genes: ML_bin_5_GM002162, ML_bin_5_GM000589